One subsystem of AGORA 1.03 Shigella sonnei Ss046, a genome-scale metabolic model of Shigella sonnei Ss046: 190 reactions and 29 genes (part 2 of 2).

- CDP-1,2-dianteisoheptadecanoylglycerol (14-methyl-hexadecanoyl, anteiso-C17) + Glycerol 3-phosphate → CMP + H+ + Phosphatidylglycerophosphate (14-methyl-hexadecanoyl, anteiso-C17) in the cytosol. anteisoheptadecanoyl-CDPdiacylglycerolsn-glycerol-3-phosphate 3-phosphatidyltransferase, encoded by g.720.peg.789.
- H2O + Phosphatidylglycerophosphate (14-methyl-hexadecanoyl, anteiso-C17) → Phosphatidylglycerol (14-methyl-hexadecanoyl, anteiso-C17) + phosphate in the cytosol. anteisoheptadecanoyl-Phosphatidylglycerophosphate phosphohydrolase, encoded by g.720.peg.3449 or g.720.peg.1713.
- CDP-1,2-dianteisoheptadecanoylglycerol (14-methyl-hexadecanoyl, anteiso-C17) + L-serine → CMP + H+ + Phosphatidylserine (14-methyl-hexadecanoyl, anteiso-C17) in the cytosol. anteisoheptadecanoyl-CDPdiacylglycerol-serine O-phosphatidyltransferase, encoded by g.720.peg.2359.
- H+ + Phosphatidylserine (14-methyl-hexadecanoyl, anteiso-C17) → CO2 + Phosphatidylethanolamine (14-methyl-hexadecanoyl, anteiso-C17) in the cytosol. anteisoheptadecanoyl-phosphatidylserine decarboxylase, encoded by g.720.peg.4254.
- Glycerol 3-phosphate + H+ + fa1coa,Iso-C14:0 CoA Isotetradecanoyl-CoA → 1-isotetradecanoyl-sn-glycerol 3-phosphate (12-methyl-tridecanoyl, iso-C14) + CoA in the cytosol. isotetradecanoyl-glycerol-3-phosphate O-acyltransferase, encoded by g.720.peg.4134 or (g.720.peg.3389 and g.720.peg.362).
- 1-isotetradecanoyl-sn-glycerol 3-phosphate (12-methyl-tridecanoyl, iso-C14) + fa1coa,Iso-C14:0 CoA Isotetradecanoyl-CoA → CoA + H+ + 1,2-diisotetradecanoyl-sn-glycerol 3-phosphate (12-methyl-tridecanoyl, iso-C14) in the cytosol. isotetradecanoyl-1-acylglycerol-3-phosphate O-acyltransferase, encoded by g.720.peg.3806.
- CTP + H+ + 1,2-diisotetradecanoyl-sn-glycerol 3-phosphate (12-methyl-tridecanoyl, iso-C14) → CDP-1,2-diisotetradecanoylglycerol (12-methyl-tridecanoyl, iso-C14) + Diphosphate in the cytosol. isotetradecanoyl-phosphatidate cytidylyltransferase, encoded by g.720.peg.1425 or g.720.peg.1945 or g.720.peg.1661.
- CDP-1,2-diisotetradecanoylglycerol (12-methyl-tridecanoyl, iso-C14) + Glycerol 3-phosphate → CMP + H+ + Phosphatidylglycerophosphate (12-methyltridecanoyl, iso-C14) in the cytosol. isotetradecanoyl-CDPdiacylglycerolsn-glycerol-3-phosphate 3-phosphatidyltransferase, encoded by g.720.peg.789.
- H2O + Phosphatidylglycerophosphate (12-methyltridecanoyl, iso-C14) → Phosphatidylglycerol (12-methyltridecanoyl, iso-C14) + phosphate in the cytosol. isotetradecanoyl-Phosphatidylglycerophosphate phosphohydrolase, encoded by g.720.peg.3449 or g.720.peg.1713.
- CDP-1,2-diisotetradecanoylglycerol (12-methyl-tridecanoyl, iso-C14) + L-serine → CMP + H+ + Phosphatidylserine (12-methyl-tridecanoyl, iso-C14) in the cytosol. isotetradecanoyl-CDPdiacylglycerol-serine O-phosphatidyltransferase, encoded by g.720.peg.2359.
- H+ + Phosphatidylserine (12-methyl-tridecanoyl, iso-C14) → CO2 + Phosphatidylethanolamine (12-methyl-tridecanoyl, iso-C14) in the cytosol. isotetradecanoyl-phosphatidylserine decarboxylase, encoded by g.720.peg.4254.
- Glycerol 3-phosphate + H+ + fa3coa,Iso-C15:0 CoA Isopentadecanoyl-CoA → 1-isopentadecanoyl-sn-glycerol 3-phosphate (13-methyl-tetradecanoyl, iso-C15) + CoA in the cytosol. isopentadecanoyl-glycerol-3-phosphate O-acyltransferase, encoded by g.720.peg.4134 or (g.720.peg.3389 and g.720.peg.362).
- 1-isopentadecanoyl-sn-glycerol 3-phosphate (13-methyl-tetradecanoyl, iso-C15) + fa3coa,Iso-C15:0 CoA Isopentadecanoyl-CoA → CoA + H+ + 1,2-diisopentadecanoyl-sn-glycerol 3-phosphate (13-methyl-tetradecanoyl, iso-C15) in the cytosol. isopentadecanoyl-1-acylglycerol-3-phosphate O-acyltransferase, encoded by g.720.peg.3806.
- CTP + H+ + 1,2-diisopentadecanoyl-sn-glycerol 3-phosphate (13-methyl-tetradecanoyl, iso-C15) → CDP-1,2-diisopentadecanoylglycerol (13-methyl-tetradecanoyl, iso-C15) + Diphosphate in the cytosol. isopentadecanoyl-phosphatidate cytidylyltransferase, encoded by g.720.peg.1661 or g.720.peg.1425 or g.720.peg.1945.
- CDP-1,2-diisopentadecanoylglycerol (13-methyl-tetradecanoyl, iso-C15) + Glycerol 3-phosphate → CMP + H+ + Phosphatidylglycerophosphate (13-methyltetradecanoyl, iso-C15) in the cytosol. isopentadecanoyl-CDPdiacylglycerolsn-glycerol-3-phosphate 3-phosphatidyltransferase, encoded by g.720.peg.789.
- H2O + Phosphatidylglycerophosphate (13-methyltetradecanoyl, iso-C15) → Phosphatidylglycerol (13-methyltetradecanoyl, iso-C15) + phosphate in the cytosol. isopentadecanoyl-Phosphatidylglycerophosphate phosphohydrolase, encoded by g.720.peg.3449 or g.720.peg.1713.
- CDP-1,2-diisopentadecanoylglycerol (13-methyl-tetradecanoyl, iso-C15) + L-serine → CMP + H+ + Phosphatidylserine (13-methyl-tetradecanoyl, iso-C15) in the cytosol. isopentadecanoyl-CDPdiacylglycerol-serine O-phosphatidyltransferase, encoded by g.720.peg.2359.
- H+ + Phosphatidylserine (13-methyl-tetradecanoyl, iso-C15) → CO2 + Phosphatidylethanolamine (13-methyl-tetradecanoyl, iso-C15) in the cytosol. isopentadecanoyl-phosphatidylserine decarboxylase, encoded by g.720.peg.4254.
- Glycerol 3-phosphate + H+ + fa6coa,Iso-C16:0 CoA Isohexadecanoyl-CoA → 1-isohexadecanoyl-sn-glycerol 3-phosphate (14-methyl-pentadecanoyl, iso-C16) + CoA in the cytosol. isohexadecanoyl-glycerol-3-phosphate O-acyltransferase, encoded by g.720.peg.4134 or (g.720.peg.3389 and g.720.peg.362).
- 1-isohexadecanoyl-sn-glycerol 3-phosphate (14-methyl-pentadecanoyl, iso-C16) + fa6coa,Iso-C16:0 CoA Isohexadecanoyl-CoA → CoA + H+ + 1,2-diisohexadecanoyl-sn-glycerol 3-phosphate (14-methyl-pentadecanoyl, iso-C16) in the cytosol. isohexadecanoyl-1-acylglycerol-3-phosphate O-acyltransferase, encoded by g.720.peg.3806.
- CTP + H+ + 1,2-diisohexadecanoyl-sn-glycerol 3-phosphate (14-methyl-pentadecanoyl, iso-C16) → CDP-1,2-diisohexadecanoylglycerol (14-methyl-pentadecanoyl, iso-C16) + Diphosphate in the cytosol. isohexadecanoyl-phosphatidate cytidylyltransferase, encoded by g.720.peg.1945 or g.720.peg.1425 or g.720.peg.1661.
- CDP-1,2-diisohexadecanoylglycerol (14-methyl-pentadecanoyl, iso-C16) + Glycerol 3-phosphate → CMP + H+ + Phosphatidylglycerophosphate (14-methylpentadecanoyl, iso-C16) in the cytosol. isohexadecanoyl-CDPdiacylglycerolsn-glycerol-3-phosphate 3-phosphatidyltransferase, encoded by g.720.peg.789.
- H2O + Phosphatidylglycerophosphate (14-methylpentadecanoyl, iso-C16) → Phosphatidylglycerol (14-methylpentadecanoyl, iso-C16) + phosphate in the cytosol. isohexadecanoyl-Phosphatidylglycerophosphate phosphohydrolase, encoded by g.720.peg.3449 or g.720.peg.1713.
- CDP-1,2-diisohexadecanoylglycerol (14-methyl-pentadecanoyl, iso-C16) + L-serine → CMP + H+ + Phosphatidylserine (14-methyl-pentadecanoyl, iso-C16) in the cytosol. isohexadecanoyl-CDPdiacylglycerol-serine O-phosphatidyltransferase, encoded by g.720.peg.2359.
- H+ + Phosphatidylserine (14-methyl-pentadecanoyl, iso-C16) → CO2 + Phosphatidylethanolamine (14-methyl-pentadecanoyl, iso-C16) in the cytosol. isohexadecanoyl-phosphatidylserine decarboxylase, encoded by g.720.peg.4254.
- Glycerol 3-phosphate + fa11coa, Iso-C17:0 CoA Isoheptadecanoyl-CoA → 1-isoheptadecanoyl-sn-glycerol 3-phosphate (15-methyl-hexadecanoyl, iso-C17) + CoA in the cytosol. isoheptadecanoyl-glycerol-3-phosphate O-acyltransferase, encoded by g.720.peg.4134 or (g.720.peg.3389 and g.720.peg.362).
- 1-isoheptadecanoyl-sn-glycerol 3-phosphate (15-methyl-hexadecanoyl, iso-C17) + fa11coa, Iso-C17:0 CoA Isoheptadecanoyl-CoA → CoA + 1,2-diisoheptadecanoyl-sn-glycerol 3-phosphate (15-methyl-hexadecanoyl, iso-C17) in the cytosol. isoheptadecanoyl-1-acylglycerol-3-phosphate O-acyltransferase, encoded by g.720.peg.3806.
- CTP + H+ + 1,2-diisoheptadecanoyl-sn-glycerol 3-phosphate (15-methyl-hexadecanoyl, iso-C17) → CDP-1,2-diisoheptadecanoylglycerol (15-methyl-hexadecanoyl, iso-C17) + Diphosphate in the cytosol. isoheptadecanoyl-phosphatidate cytidylyltransferase, encoded by g.720.peg.1661 or g.720.peg.1945 or g.720.peg.1425.
- CDP-1,2-diisoheptadecanoylglycerol (15-methyl-hexadecanoyl, iso-C17) + Glycerol 3-phosphate → CMP + H+ + Phosphatidylglycerophosphate (15-methyl-hexadecanoyl, iso-C17) in the cytosol. isoheptadecanoyl-CDPdiacylglycerolsn-glycerol-3-phosphate 3-phosphatidyltransferase, encoded by g.720.peg.789.
- H2O + Phosphatidylglycerophosphate (15-methyl-hexadecanoyl, iso-C17) → Phosphatidylglycerol (15-methyl-hexadecanoyl, iso-C17) + phosphate in the cytosol. isoheptadecanoyl-Phosphatidylglycerophosphate phosphohydrolase, encoded by g.720.peg.3449 or g.720.peg.1713.
- CDP-1,2-diisoheptadecanoylglycerol (15-methyl-hexadecanoyl, iso-C17) + L-serine → CMP + H+ + Phosphatidylserine (15-methyl-hexadecanoyl, iso-C17) in the cytosol. isoheptadecanoyl-CDPdiacylglycerol-serine O-phosphatidyltransferase, encoded by g.720.peg.2359.
- H+ + Phosphatidylserine (15-methyl-hexadecanoyl, iso-C17) → CO2 + Phosphatidylethanolamine (15-methyl-hexadecanoyl, iso-C17) in the cytosol. isoheptadecanoyl-phosphatidylserine decarboxylase, encoded by g.720.peg.4254.
- Glycerol 3-phosphate + NAD+ ⇌ Dihydroxyacetone phosphate + H+ + NADH in the cytosol. Glycerol-3-Phosphate Dehydrogenase (NAD) (EC 1.1.1.8, 1.1.1.94), encoded by g.720.peg.3261 or g.720.peg.3261.
- Dihydroxyacetone phosphate + H2O → glycerone + phosphate in the cytosol. Alkaline Phosphatase (EC 3.1.3, 3.1.3.1, 3.1.3.2), encoded by g.720.peg.3545.
- Glycerol 3-phosphate + NADP+ ⇌ Dihydroxyacetone phosphate + H+ + NADPH in the cytosol. glycerol-3-phosphate dehydrogenase (NADP) (EC 1.1.1.94), encoded by g.720.peg.3261 or g.720.peg.3261.
- Glycerol 3-phosphate + Ubiquinone-8 → Dihydroxyacetone phosphate + Ubiquinol-8 in the cytosol. glycerol-3-phosphate dehydrogenase (ubiquinone-8), encoded by g.720.peg.3370 or (g.720.peg.1718 and g.720.peg.1173).
- Glycerol 3-phosphate + Menaquinone 8 → Dihydroxyacetone phosphate + Menaquinol 8 in the cytosol. glycerol-3-phosphate dehydrogenase (menaquinone-8), encoded by g.720.peg.3370 or (g.720.peg.1718 and g.720.peg.1173).
- 2-Demethylmenaquinone 8 + Glycerol 3-phosphate → 2-Demethylmenaquinol 8 + Dihydroxyacetone phosphate in the cytosol. glycerol-3-phosphate dehydrogenase (demethylmenaquinone-8) (EC 1.1.99.5), encoded by g.720.peg.3370 or (g.720.peg.1173 and g.720.peg.1718).
- FAD + Glycerol 3-phosphate → Dihydroxyacetone phosphate + FADH2 in the cytosol. glycerol 3 phosphate dehydrogenase FAD irreversible, encoded by g.720.peg.1718 or g.720.peg.3370 or g.720.peg.1173.
- CDP-1,2-ditetradecanoylglycerol + L-serine → CMP + H+ + phosphatidylserine (ditetradecanoyl, n-C14:0) in the cytosol. Phosphatidylserine syntase (n-C14:0), encoded by g.720.peg.2359.
- H+ + phosphatidylserine (ditetradecanoyl, n-C14:0) → CO2 + phosphatidylethanolamine (ditetradecanoyl, n-C14:0) in the cytosol. Phosphatidylserine decarboxylase (n-C14:0), encoded by g.720.peg.4254.
- 1,2-Diacyl-sn-glycerol (didodecanoyl, n-C12:0) + ATP → ADP + H+ + 1,2-didodecanoyl-sn-glycerol 3-phosphate in the cytosol. diacylglycerol kinase (n-C12:0), encoded by g.720.peg.4783.
- 1,2-Diacyl-sn-glycerol (ditetradecanoyl, n-C14:0) + ATP → ADP + H+ + 1,2-ditetradecanoyl-sn-glycerol 3-phosphate in the cytosol. diacylglycerol kinase (n-C14:0), encoded by g.720.peg.4783.
- 1,2-Diacyl-sn-glycerol (ditetradec-7-enoyl, n-C14:1) + ATP → ADP + H+ + 1,2-ditetradec-7-enoyl-sn-glycerol 3-phosphate in the cytosol. diacylglycerol kinase (n-C14:1), encoded by g.720.peg.4783.
- 1,2-Diacyl-sn-glycerol (dihexadecanoyl, n-C16:0) + ATP → ADP + H+ + 1,2-dihexadecanoyl-sn-glycerol 3-phosphate in the cytosol. diacylglycerol kinase (n-C16:0) (EC 2.7.1.107), encoded by g.720.peg.4783.
- 1,2-Diacyl-sn-glycerol (dihexadec-9-enoyl, n-C16:1) + ATP → ADP + H+ + 1,2-dihexadec-9-enoyl-sn-glycerol 3-phosphate in the cytosol. diacylglycerol kinase (n-C16:1), encoded by g.720.peg.4783.
- 1,2-Diacyl-sn-glycerol (dioctadecanoyl, n-C18:0) + ATP → ADP + H+ + 1,2-dioctadecanoyl-sn-glycerol 3-phosphate in the cytosol. diacylglycerol kinase (n-C18:0), encoded by g.720.peg.4783.
- 1,2-Diacyl-sn-glycerol (dioctadec-11-enoyl, n-C18:1) + ATP → ADP + H+ + 1,2-dioctadec-11-enoyl-sn-glycerol 3-phosphate in the cytosol. diacylglycerol kinase (n-C18:1), encoded by g.720.peg.4783.
- sn-Glycero-3-phosphocholine + H2O → Choline + Glycerol 3-phosphate + H+ in the cytosol. Glycerophosphodiester Phosphodiesterase (Glycerophosphocholine) (EC 3.1.4.2, 3.1.4.46), encoded by g.720.peg.3169 or g.720.peg.1456.
- 1,2-Dianteisoheptadecanoyl-sn-glycerol + ATP → ADP + H+ + 1,2-dianteisoheptadecanoyl-sn-glycerol 3-phosphate (14-methyl-hexadecanoyl, anteiso-C17) in the cytosol. anteisoheptadecanoyl-Diacylglycerol kinase, encoded by g.720.peg.4783.
- 1,2-Dianteisopentadecanoyl-sn-glycerol + ATP → ADP + H+ + 1,2-dianteisopentadecanoyl-sn-glycerol 3-phosphate (12-methyl-tetradecanoyl, anteiso-C15) in the cytosol. anteisopentadecanoyl-Diacylglycerol kinase, encoded by g.720.peg.4783.
- 1,2-Diisoheptadecanoyl-sn-glycerol + ATP → ADP + H+ + 1,2-diisoheptadecanoyl-sn-glycerol 3-phosphate (15-methyl-hexadecanoyl, iso-C17) in the cytosol. isoheptadecanoyl-Diacylglycerol kinase, encoded by g.720.peg.4783.
- 1,2-Diisohexadecanoyl-sn-glycerol + ATP → ADP + H+ + 1,2-diisohexadecanoyl-sn-glycerol 3-phosphate (14-methyl-pentadecanoyl, iso-C16) in the cytosol. isohexadecanoyl-Diacylglycerol kinase, encoded by g.720.peg.4783.
- 1,2-Diisopentadecanoyl-sn-glycerol + ATP → ADP + H+ + 1,2-diisopentadecanoyl-sn-glycerol 3-phosphate (13-methyl-tetradecanoyl, iso-C15) in the cytosol. isopentadecanoyl-Diacylglycerol kinase, encoded by g.720.peg.4783.
- 1,2-Diisotetradecanoyl-sn-glycerol + ATP → ADP + H+ + 1,2-diisotetradecanoyl-sn-glycerol 3-phosphate (12-methyl-tridecanoyl, iso-C14) in the cytosol. isotetradecanoyl-Diacylglycerol kinase, encoded by g.720.peg.4783.
- 1-Acyl-sn-glycero-3-phosphoethanolamine (n-C12:0) + H2O → laurate + sn-Glycero-3-phosphoethanolamine + H+ in the cytosol. Lysophospholipase L1 (2-acylglycerophosphoethanolamine, n-C12:0), encoded by g.720.peg.4834.
- sn-Glycero-3-phosphoethanolamine + H2O → Ethanolamine + Glycerol 3-phosphate + H+ in the cytosol. Glycerophosphodiester phosphodiesterase (Glycerophosphoethanolamine) (EC 3.1.4.2, 3.1.4.46), encoded by g.720.peg.3169 or g.720.peg.1456.
- 1-Acyl-sn-glycero-3-phosphoethanolamine (n-C14:0) + H2O → sn-Glycero-3-phosphoethanolamine + H+ + tetradecanoate (n-C14:0) in the cytosol. Lysophospholipase L1 (2-acylglycerophosphoethanolamine, n-C14:0), encoded by g.720.peg.4834.
- 1-Acyl-sn-glycero-3-phosphoethanolamine (n-C14:1) + H2O → sn-Glycero-3-phosphoethanolamine + H+ + tetradecenoate (n-C14:1) in the cytosol. Lysophospholipase L1 (2-acylglycerophosphoethanolamine, n-C14:1), encoded by g.720.peg.4834.
- 1-Acyl-sn-glycero-3-phosphoethanolamine (n-C16:0) + H2O → sn-Glycero-3-phosphoethanolamine + H+ + Hexadecanoate (n-C16:0) in the cytosol. Lysophospholipase L1 (2-acylglycerophosphoethanolamine, n-C16:0), encoded by g.720.peg.4834.
- 1-Acyl-sn-glycero-3-phosphoethanolamine (n-C16:1) + H2O → sn-Glycero-3-phosphoethanolamine + H+ + Hexadecenoate (n-C16:1) in the cytosol. Lysophospholipase L1 (2-acylglycerophosphoethanolamine, n-C16:1), encoded by g.720.peg.4834.
- 1-Acyl-sn-glycero-3-phosphoethanolamine (n-C18:0) + H2O → sn-Glycero-3-phosphoethanolamine + H+ + octadecanoate (n-C18:0) in the cytosol. Lysophospholipase L1 (2-acylglycerophosphoethanolamine, n-C18:0), encoded by g.720.peg.4834.
- 1-Acyl-sn-glycero-3-phosphoethanolamine (n-C18:1) + H2O → sn-Glycero-3-phosphoethanolamine + H+ + octadecenoate (n-C18:1) in the cytosol. Lysophospholipase L1 (2-acylglycerophosphoethanolamine, n-C18:1), encoded by g.720.peg.4834.
- 1-Acyl-sn-glycero-3-phosphoglycerol (n-C12:0) + H2O → laurate + Glycerophosphoglycerol + H+ in the cytosol. Lysophospholipase L1 (2-acylglycerophosphoglycerol, n-C12:0), encoded by g.720.peg.4834.
- Glycerophosphoglycerol + H2O → Glycerol 3-phosphate + Glycerol + H+ in the cytosol. Glycerophosphodiester phosphodiesterase (Glycerophosphoglycerol) (EC 3.1.4.46), encoded by g.720.peg.3169 or g.720.peg.1456.
- 1-Acyl-sn-glycero-3-phosphoglycerol (n-C14:0) + H2O → Glycerophosphoglycerol + H+ + tetradecanoate (n-C14:0) in the cytosol. Lysophospholipase L1 (2-acylglycerophosphoglycerol, n-C14:0), encoded by g.720.peg.4834.
- 1-Acyl-sn-glycero-3-phosphoglycerol (n-C14:1) + H2O → Glycerophosphoglycerol + H+ + tetradecenoate (n-C14:1) in the cytosol. Lysophospholipase L1 (2-acylglycerophosphoglycerol, n-C14:1), encoded by g.720.peg.4834.
- 1-Acyl-sn-glycero-3-phosphoglycerol (n-C16:0) + H2O → Glycerophosphoglycerol + H+ + Hexadecanoate (n-C16:0) in the cytosol. Lysophospholipase L1 (2-acylglycerophosphoglycerol, n-C16:0), encoded by g.720.peg.4834.
- 1-Acyl-sn-glycero-3-phosphoglycerol (n-C16:1) + H2O → Glycerophosphoglycerol + H+ + Hexadecenoate (n-C16:1) in the cytosol. Lysophospholipase L1 (2-acylglycerophosphoglycerol, n-C16:1), encoded by g.720.peg.4834.
- 1-Acyl-sn-glycero-3-phosphoglycerol (n-C18:0) + H2O → Glycerophosphoglycerol + H+ + octadecanoate (n-C18:0) in the cytosol. Lysophospholipase L1 (2-acylglycerophosphoglycerol, n-C18:0), encoded by g.720.peg.4834.
- 1-Acyl-sn-glycero-3-phosphoglycerol (n-C18:1) + H2O → Glycerophosphoglycerol + H+ + octadecenoate (n-C18:1) in the cytosol. Lysophospholipase L1 (2-acylglycerophosphoglycerol, n-C18:1), encoded by g.720.peg.4834.
- 2-dodecanoyl-sn-glycerol 3-phosphate + H2O → laurate + Glycerol 3-phosphate + 2 H+ in the cytosol. Lysophospholipase L2 (2-acylglycerophosphotidate, n-C12:0) (EC 3.1.1.5), encoded by g.720.peg.4834.
- 2-tetradecanoyl-sn-glycerol 3-phosphate + H2O → Glycerol 3-phosphate + 2 H+ + tetradecanoate (n-C14:0) in the cytosol. Lysophospholipase L2 (2-acylglycerophosphotidate, n-C14:0) (EC 3.1.1.5), encoded by g.720.peg.4834.
- 2-tetradec-7-enoyl-sn-glycerol 3-phosphate + H2O → Glycerol 3-phosphate + 2 H+ + tetradecenoate (n-C14:1) in the cytosol. Lysophospholipase L2 (2-acylglycerophosphotidate, n-C14:1) (EC 3.1.1.5), encoded by g.720.peg.4834.
- 2-hexadecanoyl-sn-glycerol 3-phosphate + H2O → Glycerol 3-phosphate + 2 H+ + Hexadecanoate (n-C16:0) in the cytosol. Lysophospholipase L2 (2-acylglycerophosphotidate, n-C16:0) (EC 3.1.1.5), encoded by g.720.peg.4834.
- 2-hexadec-9-enoyl-sn-glycerol 3-phosphate + H2O → Glycerol 3-phosphate + 2 H+ + Hexadecenoate (n-C16:1) in the cytosol. Lysophospholipase L2 (2-acylglycerophosphotidate, n-C16:1), encoded by g.720.peg.4834.
- 2-octadecanoyl-sn-glycerol 3-phosphate + H2O → Glycerol 3-phosphate + 2 H+ + octadecanoate (n-C18:0) in the cytosol. Lysophospholipase L2 (2-acylglycerophosphotidate, n-C18:0) (EC 3.1.1.5), encoded by g.720.peg.4834.
- 2-octadec-11-enoyl-sn-glycerol 3-phosphate + H2O → Glycerol 3-phosphate + 2 H+ + octadecenoate (n-C18:1) in the cytosol. Lysophospholipase L2 (2-acylglycerophosphotidate, n-C18:1), encoded by g.720.peg.4834.
- 2-Acyl-sn-glycero-3-phosphoethanolamine (n-C12:0) + H2O → laurate + sn-Glycero-3-phosphoethanolamine + H+ in the cytosol. Lysophospholipase L2 (2-acylglycerophosphoethanolamine, n-C12:0), encoded by g.720.peg.4834.
- 2-Acyl-sn-glycero-3-phosphoethanolamine (n-C14:0) + H2O → sn-Glycero-3-phosphoethanolamine + H+ + tetradecanoate (n-C14:0) in the cytosol. Lysophospholipase L2 (2-acylglycerophosphoethanolamine, n-C14:0), encoded by g.720.peg.4834.
- 2-Acyl-sn-glycero-3-phosphoethanolamine (n-C14:1) + H2O → sn-Glycero-3-phosphoethanolamine + H+ + tetradecenoate (n-C14:1) in the cytosol. Lysophospholipase L2 (2-acylglycerophosphoethanolamine, n-C14:1), encoded by g.720.peg.4834.
- 2-Acyl-sn-glycero-3-phosphoethanolamine (n-C16:0) + H2O → sn-Glycero-3-phosphoethanolamine + H+ + Hexadecanoate (n-C16:0) in the cytosol. Lysophospholipase L2 (2-acylglycerophosphoethanolamine, n-C16:0) (EC 3.1.1.5), encoded by g.720.peg.4834.
- 2-Acyl-sn-glycero-3-phosphoethanolamine (n-C16:1) + H2O → sn-Glycero-3-phosphoethanolamine + H+ + Hexadecenoate (n-C16:1) in the cytosol. Lysophospholipase L2 (2-acylglycerophosphoethanolamine, n-C16:1), encoded by g.720.peg.4834.
- 2-Acyl-sn-glycero-3-phosphoethanolamine (n-C18:0) + H2O → sn-Glycero-3-phosphoethanolamine + H+ + octadecanoate (n-C18:0) in the cytosol. Lysophospholipase L2 (2-acylglycerophosphoethanolamine, n-C18:0) (EC 3.1.1.5), encoded by g.720.peg.4834.
- 2-Acyl-sn-glycero-3-phosphoethanolamine (n-C18:1) + H2O → sn-Glycero-3-phosphoethanolamine + H+ + octadecenoate (n-C18:1) in the cytosol. Lysophospholipase L2 (2-acylglycerophosphoethanolamine, n-C18:1), encoded by g.720.peg.4834.
- 2-Acyl-sn-glycero-3-phosphoglycerol (n-C12:0) + H2O → laurate + Glycerophosphoglycerol + H+ in the cytosol. Lysophospholipase L2 (2-acylglycerophosphoglycerol, n-C12:0), encoded by g.720.peg.4834.
- 2-Acyl-sn-glycero-3-phosphoglycerol (n-C14:0) + H2O → Glycerophosphoglycerol + H+ + tetradecanoate (n-C14:0) in the cytosol. Lysophospholipase L2 (2-acylglycerophosphoglycerol, n-C14:0), encoded by g.720.peg.4834.
- 2-Acyl-sn-glycero-3-phosphoglycerol (n-C14:1) + H2O → Glycerophosphoglycerol + H+ + tetradecenoate (n-C14:1) in the cytosol. Lysophospholipase L2 (2-acylglycerophosphoglycerol, n-C14:1), encoded by g.720.peg.4834.
- 2-Acyl-sn-glycero-3-phosphoglycerol (n-C16:0) + H2O → Glycerophosphoglycerol + H+ + Hexadecanoate (n-C16:0) in the cytosol. Lysophospholipase L2 (2-acylglycerophosphoglycerol, n-C16:0), encoded by g.720.peg.4834.
- 2-Acyl-sn-glycero-3-phosphoglycerol (n-C16:1) + H2O → Glycerophosphoglycerol + H+ + Hexadecenoate (n-C16:1) in the cytosol. Lysophospholipase L2 (2-acylglycerophosphoglycerol, n-C16:1), encoded by g.720.peg.4834.
- 2-Acyl-sn-glycero-3-phosphoglycerol (n-C18:0) + H2O → Glycerophosphoglycerol + H+ + octadecanoate (n-C18:0) in the cytosol. Lysophospholipase L2 (2-acylglycerophosphoglycerol, n-C18:0), encoded by g.720.peg.4834.
- 2-Acyl-sn-glycero-3-phosphoglycerol (n-C18:1) + H2O → Glycerophosphoglycerol + H+ + octadecenoate (n-C18:1) in the cytosol. Lysophospholipase L2 (2-acylglycerophosphoglycerol, n-C18:1), encoded by g.720.peg.4834.
- CTP + O-phosphonatoethanaminium(1-) + H+ → CDP-ethanolamine(1-) + Diphosphate in the cytosol. Phosphoethanolamine Cytidyltransferase (EC 2.7.7.14), encoded by g.720.peg.5279.

Subsystem: Glycerophospholipid metabolism